EMBL GEMs Lactobacillus jensenii SNUV360: Tyrosine, Tryptophan, and Phenylalanine Metabolism
Organism: Lactobacillus jensenii SNUV360
4 reactions and 2 genes.
The model file names no subsystems; reactions are grouped by the subsystem or pathway that their identifiers have in BiGG, VMH, KEGG or MetaCyc, so a group may be only a fragment of its pathway.

- D-Erythrose 4-phosphate + H2O + Phosphoenolpyruvate => 2-Dehydro-3-deoxy-D-arabino-heptonate 7-phosphate + Phosphate in the cytosol. 3-deoxy-D-arabino-heptulosonate 7-phosphate synthetase (EC 2.5.1.54), no gene assigned.
- 2-Dehydro-3-deoxy-D-arabino-heptonate 7-phosphate => 3-Dehydroquinate + Phosphate in the cytosol. 3-dehydroquinate synthase (EC 4.2.3.4), no gene assigned.
- 3-Dehydroquinate => 3-Dehydroshikimate + H2O in the cytosol. 3-dehydroquinate dehydratase, irreversible (EC 4.2.1.10), encoded by aroD.
- 3-Dehydroshikimate + H+ + Nicotinamide adenine dinucleotide phosphate - reduced <=> Nicotinamide adenine dinucleotide phosphate + Shikimate in the cytosol. Shikimate dehydrogenase (EC 1.1.1.282), encoded by BUE77_RS07885.